Carbohydrates and related molecules in an organism or community that the file does not name
Subsystem of zhow (y1zh2/the-GEM-of-Kosakonia), a genome-scale metabolic model of an organism or community that the file does not name. It holds 9 reactions and 6 genes.
The model file names no subsystems; reactions are grouped by the subsystem or pathway that their identifiers have in BiGG, VMH, KEGG or MetaCyc, so a group may be only a fragment of its pathway.

1. Aldehyde dehydrogenase  aminoacetaldehyde  NAD
   Aminoacetaldehyde C2H5NO + H2O + NAD+ -> Glycine + 2 H+ + NADH  (cytosol)

2. Beta glucosidase  cellobiose, EC 3.2.1.21, 3.2.1.74
   Cellobiose + H2O -> 2 D-Glucose  (extracellular space)
   Genes: orf00036 or orf02971

3. Beta glucosidase  methyl alpha D glucoside, EC 3.2.1.21
   H2O + Alpha Methyl D glucoside -> D-Glucose + Methanol  (extracellular space)
   Genes: orf02971

4. Beta glucosidase, EC 3.2.1.21
   H2O + Beta Methylglucoside -> D-Glucose + Methanol  (extracellular space)
   Genes: orf02971

5. FORAMD, EC 3.5.1.49
   Formamide + H2O -> Formate + Ammonium  (cytosol)
   Genes: orf03440

6. Glyoxalate carboligase, EC 4.1.1.47
   2 Glyoxylate + H+ -> 2 Hydroxy 3 oxopropanoate + CO2  (cytosol)
   Genes: orf02285

7. 2 hydroxy 3 oxopropionate reductase  NAD, EC 1.1.1.60
   (R)-Glycerate + NAD+ <-> 2 Hydroxy 3 oxopropanoate + H+ + NADH  (cytosol)

8. Methyl cis aconitase
   2-Methylcitrate <-> Methylisocitrate  (cytosol)

9. Salicin 6 phosphate glucohydrolase, EC 3.2.1.86
   H2O + Salicin 6-phosphate -> 2 Hydroxymethyl phenol + D-Glucose 6-phosphate  (cytosol)
   Genes: orf00785 or orf01358

Genes: orf00036, orf02971, orf03440, orf02285, orf00785, orf01358